Organism: Bos taurus
Category: Metabolite Pathway / Metabolic
Propagated by homology from SMP0041690

## Description
A triglyceride (TG, triacylglycerol, TAG, or triacylglyceride) is an ester derived from glycerol and three fatty acids. Triglycerides are the main constituents of body fat in humans and other animals, as well as vegetable fat. They are also present in the blood to enable the bidirectional transference of adipose fat and blood glucose from the liver, and are a major component of human skin oils (Wikipedia). De novo biosynthesis of triglycerides is also known as the phosphatidic acid pathway, and it is mainly associated with the liver and adipose tissue. All membrane-localized enzymes are coloured dark green in the image. First, dihydroxyacetone phosphate (or glycerone phosphate) from glycolysis is used by the cytosolic enzyme glycerol-3-phosphate dehydrogenase [NAD(+)] to synthesize sn-glycerol 3-phosphate. Second, the mitochondrial outer membrane enzyme glycerol-3-phosphate acyltransferase esterifies an acyl-group to the sn-1 position of sn-glycerol 3-phosphate to form 1-acyl-sn-glycerol 3-phosphate (lysophosphatidic acid or LPA). The next three steps are localized to the endoplasmic reticulum membrane. The enzyme 1-acyl-sn-glycerol-3-phosphate acyltransferase converts LPA into phosphatidic acid (1,2-diacyl-sn-glycerol 3-phosphate) by esterifying an acyl-group to the sn-2 position of the glycerol backbone. Next, magnesium-dependent phosphatidate phosphatase catalyzes the conversion of phosphatidic acid into diacylglycerol. Last, the enzyme diacylglycerol O-acyltransferase synthesizes triacylglycerol from diacylglycerol and a fatty acyl-CoA.

## Steps
1. NADH + Dihydroxyacetone phosphate + Hydrogen Ion => NAD + Glycerol 3-phosphate; catalysed by Glycerol-3-phosphate dehydrogenase [NAD(+)], cytoplasmic (GPD1)
2. Isodocosanoyl-CoA + Glycerol 3-phosphate => Coenzyme A + LPA(i-22:0/0:0); catalysed by Dihydroxyacetone phosphate acyltransferase (GNPAT)
3. Transport: LPA(i-22:0/0:0) [Mitochondrial Outer Membrane] => LPA(i-22:0/0:0) [Endoplasmic Reticulum Membrane]
4. LPA(i-22:0/0:0) + Tetradecanoyl-CoA => Coenzyme A + PA(i-22:0/14:0); catalysed by 1-acyl-sn-glycerol-3-phosphate acyltransferase alpha (AGPAT1)
5. PA(i-22:0/14:0) + Water => DG(i-22:0/14:0/0:0) + Phosphate; catalysed by Lipin 1 (LPIN1)
6. DG(i-22:0/14:0/0:0) + Isooctadecanoyl-CoA => Coenzyme A + TG(i-22:0/14:0/i-18:0); catalysed by Diacylglycerol O-acyltransferase 1 (DGAT1)

## Linked pathways
Glycolysis via Dihydroxyacetone phosphate

## Proteins
Glycerol-3-phosphate dehydrogenase [NAD(+)], cytoplasmic (GPD1, Q5EA88); Dihydroxyacetone phosphate acyltransferase (GNPAT, A4IF87); Lipin 1 (LPIN1, E1BPE8); Diacylglycerol O-acyltransferase 1 (DGAT1, Q8MK44); 1-acyl-sn-glycerol-3-phosphate acyltransferase alpha (AGPAT1, Q95JH2)

## Metabolites
Coenzyme A; DG(i-22:0/14:0/0:0); Dihydroxyacetone phosphate; Glycerol 3-phosphate; Hydrogen Ion; Isodocosanoyl-CoA; Isooctadecanoyl-CoA; LPA(i-22:0/0:0); NAD; NADH; PA(i-22:0/14:0); Phosphate; TG(i-22:0/14:0/i-18:0); Tetradecanoyl-CoA; Water

## References
PMID 8944226, PMID 16305752, PMID 11860120, PMID 19393038, PMID 11827942, PMID 12077321

Pathway: De Novo Triacylglycerol Biosynthesis TG(i-22:0/14:0/i-18:0) (SMP0111535, PW112578)